Xylene degradation - Pseudomonas sp. ML2-2023-6
KEGG pathway psmz00622
Organism: Pseudomonas sp. ML2-2023-6 (Prokaryotes > Bacteria > other Gammaproteobacteria > Pseudomonas)
Derived from the reference map by orthology, which does not show that the pathway is active here.
Only part of this genome's gene assignments is listed here.
Class: Metabolism > Xenobiotics biodegradation and metabolism

Reactions
- 2-Hydroxy-2,4-pentadienoate => 4-Hydroxy-2-oxopentanoate. 2-Hydroxy-2,4-pentadienoate + H2O <=> 4-Hydroxy-2-oxopentanoate (R02601, EC 4.2.1.80). Catalysed by 2-keto-4-pentenoate hydratase: mhpD (V6L79_17970).
- 4-Hydroxy-2-oxopentanoate => Pyruvate + Acetaldehyde. Acetaldehyde + Pyruvate <=> 4-Hydroxy-2-oxopentanoate (R00750, EC 4.1.3.39). Catalysed by 4-hydroxy 2-oxovalerate aldolase: dmpG (V6L79_17980); 4-hydroxy-2-oxovalerate/4-hydroxy-2-oxohexanoate aldolase: dmpG (V6L79_14200).
- Acetaldehyde <=> Acetyl-CoA. Acetaldehyde + CoA + NAD+ <=> Acetyl-CoA + NADH + H+ (R00228, EC 1.2.1.10). Catalysed by acetaldehyde/propanal dehydrogenase: V6L79_14205.
- 4-Hydroxy-2-oxohexanoic acid => Pyruvate + Propanal. Propanal + Pyruvate <=> 4-Hydroxy-2-oxohexanoic acid (R05298, EC 4.1.3.43). Catalysed by 4-hydroxy-2-oxovalerate/4-hydroxy-2-oxohexanoate aldolase: dmpG.
- Propanal <=> Propanoyl-CoA. Propanal + NAD+ + CoA <=> Propanoyl-CoA + NADH + H+ (R09097, EC 1.2.1.87). Catalysed by acetaldehyde/propanal dehydrogenase: V6L79_14205.
- Toluate => cis-1,2-Dihydroxy-4-methylcyclohexa-3,5-diene-1-carboxylate. Toluate + Oxygen + NADH + H+ <=> cis-1,2-Dihydroxy-4-methylcyclohexa-3,5-diene-1-carboxylate + NAD+ (R05290, EC 1.14.12.-). Catalysed by benzoate/toluate 1,2-dioxygenase subunit alpha: benA (V6L79_16955); benzoate/toluate 1,2-dioxygenase subunit beta: benB (V6L79_16950); benzoate/toluate 1,2-dioxygenase reductase component: benC (V6L79_16945).
- o-Toluate => 1,2-Dihydroxy-6-methylcyclohexa-3,5-dienecarboxylate. o-Toluate + Oxygen + NADH + H+ <=> 1,2-Dihydroxy-6-methylcyclohexa-3,5-dienecarboxylate + NAD+ (R05428, EC 1.14.12.-). Catalysed by benzoate/toluate 1,2-dioxygenase subunit alpha: benA; benzoate/toluate 1,2-dioxygenase subunit beta: benB; benzoate/toluate 1,2-dioxygenase reductase component: benC.
- m-Methylbenzoate => 1,6-Dihydroxy-5-methylcyclohexa-2,4-dienecarboxylate. m-Methylbenzoate + NADH + Oxygen + H+ <=> 1,6-Dihydroxy-5-methylcyclohexa-2,4-dienecarboxylate + NAD+ (R05665, EC 1.14.12.-). Catalysed by benzoate/toluate 1,2-dioxygenase subunit alpha: benA; benzoate/toluate 1,2-dioxygenase subunit beta: benB; benzoate/toluate 1,2-dioxygenase reductase component: benC.
- Toluate => cis-1,2-Dihydroxy-4-methylcyclohexa-3,5-diene-1-carboxylate. Toluate + Oxygen + NADPH + H+ <=> cis-1,2-Dihydroxy-4-methylcyclohexa-3,5-diene-1-carboxylate + NADP+ (R05291, EC 1.14.12.-). Catalysed by benzoate/toluate 1,2-dioxygenase subunit alpha: benA; benzoate/toluate 1,2-dioxygenase subunit beta: benB; benzoate/toluate 1,2-dioxygenase reductase component: benC.

Modules complete in this genome
- Benzoate degradation, benzoate => catechol / methylbenzoate => methylcatechol (M00551)
